. (ModelSEED/MicrobiomeNotebooks): molybdenum cofactor biosynthesis
Organism: Hungatella hathewayi DSM 13479
4 reactions and 4 genes.
The model file names no subsystems; reactions are grouped by the subsystem or pathway that their identifiers have in BiGG, VMH, KEGG or MetaCyc, so a group may be only a fragment of its pathway.

1. ATP phosphohydrolase (molybdate-importing) (rxn05619_c0), EC 3.6.3.29, 3.A.1.8.-
   H2O [cytosol] + ATP [cytosol] + Molybdate [extracellular] → ADP [cytosol] + Phosphate [cytosol] + H+ [cytosol] + Molybdate [cytosol]
   Genes: AJJCMD_08200

2. adenylyl-molybdopterin:molybdate molybdate transferase (AMP-forming) (rxn16583_c0), EC 2.10.1.1
   H+ + Molybdate + 5'-O-{[({[(5aR,8R,9aR)-2-amino-4-oxo-6-sulfanyl-7-sulfido-3,5,5a,8,9a,10-hexahydro-4H-pyrano[3,2-g]pteridin-8-yl]methoxy}phosphinato)oxy]phosphinato}adenosine → H2O + AMP + Mo-molybdopterin  (cytosol)
   Genes: AJJCMD_08165

3. [c0] (rxn45996_c0), EC 4.6.1.17
   H2O + (8S)-3',8-cyclo-7,8-dihydroguanosine 5'-triphosphate ⇌ PPi + 8-amino-2,12,12-trihydroxy-4,4a,5a,6,9,10,11,11a,12,12a-decahydro-[1,3,2]dioxaphosphinino[4',5':5,6]pyrano[3,2-g]pteridine 2-oxide  (cytosol)
   Genes: AJJCMD_08170

4. ATP:molybdopterin adenylyltransferase (rxn16574_c0), EC 2.7.7.75
   ATP + Molybdopterin ⇌ PPi + 5'-O-{[({[(5aR,8R,9aR)-2-amino-4-oxo-6-sulfanyl-7-sulfido-3,5,5a,8,9a,10-hexahydro-4H-pyrano[3,2-g]pteridin-8-yl]methoxy}phosphinato)oxy]phosphinato}adenosine  (cytosol)
   Genes: AJJCMD_08185